Alanine, aspartate and glutamate metabolism in an organism or community that the file does not name
Subsystem of TBhypo680_SEED_model (joshamilton/Hamilton_acI_2017), a genome-scale metabolic model of an organism or community that the file does not name. It holds 10 reactions and 12 genes.
The model file names no subsystems; reactions are grouped by the subsystem or pathway that their identifiers have in BiGG, VMH, KEGG or MetaCyc, so a group may be only a fragment of its pathway.

1. L-1-Pyrroline-5-carboxylate:NAD+ oxidoreductase (rxn00503_c0), EC 1.5.1.12
   2 H2O + NAD + 1-Pyrroline-5-carboxylate <=> H+ + NADH + L-Glutamate  (cytosol_0)
   Genes: TBhypo680_CDS_1546

2. L-Glutamate:ammonia ligase (ADP-forming) (rxn00187_c0), EC 6.3.1.2
   ATP + NH3 + L-Glutamate => H+ + Phosphate + L-Glutamine + ADP  (cytosol_0)
   Genes: TBhypo680_CDS_1395

3. L-Glutamate:NADP+ oxidoreductase (transaminating) (rxn00085_c0), EC 1.4.1.13
   NADP + 2 L-Glutamate <=> H+ + 2-Oxoglutarate + L-Glutamine + NADPH  (cytosol_0)
   Genes: TBhypo680_CDS_2353 and (TBhypo680_CDS_2355 or TBhypo680_CDS_2354)

4. L-Aspartate:2-oxoglutarate aminotransferase (rxn00260_c0), EC 2.6.1.1
   L-Aspartate + 2-Oxoglutarate <=> Oxaloacetate + L-Glutamate  (cytosol_0)
   Genes: TBhypo680_CDS_1820

5. L-Glutamate:NADP+ oxidoreductase (deaminating) (rxn00184_c0), EC 1.4.1.4
   NADP + H2O + L-Glutamate <=> H+ + NH3 + 2-Oxoglutarate + NADPH  (cytosol_0)
   Genes: TBhypo680_CDS_2404

6. 4-Aminobutanoate:2-oxoglutarate aminotransferase (rxn01204_c0), EC 2.6.1.19
   GABA + 2-Oxoglutarate <=> 4-Oxobutanoate + L-Glutamate  (cytosol_0)
   Genes: TBhypo680_CDS_2066

7. L-Glutamate:NAD+ oxidoreductase (deaminating) (rxn00182_c0), EC 1.4.1.4
   H2O + NAD + L-Glutamate <=> H+ + NH3 + NADH + 2-Oxoglutarate  (cytosol_0)
   Genes: TBhypo680_CDS_2404

8. L-Aspartic acid:oxygen oxidoreductase (deaminating) (rxn00262_c0), EC 1.4.3.16
   L-Aspartate + H2O + O2 => Oxaloacetate + NH3 + H2O2  (cytosol_0)
   Genes: TBhypo680_CDS_2439

9. L-Citrulline:L-aspartate ligase (AMP-forming) (rxn01434_c0), EC 6.3.4.5
   ATP + L-Aspartate + Citrulline <=> AMP + L-Argininosuccinate + PPi  (cytosol_0)
   Genes: TBhypo680_CDS_1767 or TBhypo680_CDS_1682

10. L-Alanine:NAD+ oxidoreductase (deaminating) (rxn00278_c0), EC 1.4.1.1
   H2O + NAD + L-Alanine <=> H+ + Pyruvate + NH3 + NADH  (cytosol_0)
   Genes: TBhypo680_CDS_2148